Organism: Homo sapiens
Category: Metabolite Pathway / Metabolic

Summary:
A triglyceride (TG, triacylglycerol, TAG, or triacylglyceride) is an ester derived from glycerol and three fatty acids. Triglycerides are the main constituents of body fat in humans and other animals, as well as vegetable fat. They are also present in the blood to enable the bidirectional transference of adipose fat and blood glucose from the liver, and are a major component of human skin oils. (Wikipedia) De novo biosynthesis of triglycerides is also known as the phosphatidic acid pathway, and it is mainly associated with the liver and adipose tissue. All membrane-localized enzymes are coloured dark green in the image. First, dihydroxyacetone phosphate (or glycerone phosphate) from glycolysis is used by the cytosolic enzyme glycerol-3-phosphate dehydrogenase [NAD(+)] to synthesize sn-glycerol 3-phosphate. Second, the mitochondrial outer membrane enzyme glycerol-3-phosphate acyltransferase esterifies an acyl-group to the sn-1 position of sn-glycerol 3-phosphate to form 1-acyl-sn-glycerol 3-phosphate (lysophosphatidic acid or LPA). The next three steps are localized to the endoplasmic reticulum membrane. The enzyme 1-acyl-sn-glycerol-3-phosphate acyltransferase converts LPA into phosphatidic acid (1,2-diacyl-sn-glycerol 3-phosphate) by esterifying an acyl-group to the sn-2 position of the glycerol backbone. Next, magnesium-dependent phosphatidate phosphatase catalyzes the conversion of phosphatidic acid into diacylglycerol. Last, the enzyme diacylglycerol O-acyltransferase synthesizes triacylglycerol from diacylglycerol and a fatty acyl-CoA.

Reactions and transport:
1. NADH + Dihydroxyacetone phosphate + Hydrogen Ion => NAD + Glycerol 3-phosphate; enzyme: Glycerol-3-phosphate dehydrogenase [NAD(+)], cytoplasmic (GPD1)
2. Myristoleoyl-CoA + Glycerol 3-phosphate => Coenzyme A + LPA(14:1(9Z)/0:0); enzyme: Glycerol-3-phosphate acyltransferase 1, mitochondrial (GPAM)
3. LPA(14:1(9Z)/0:0) + Eicosadienoyl-CoA => Coenzyme A + PA(14:1(9Z)/20:2(11Z,14Z)); enzyme: 1-acyl-sn-glycerol-3-phosphate acyltransferase alpha (AGPAT1)
4. PA(14:1(9Z)/20:2(11Z,14Z)) + Water => DG(14:1(9Z)/20:2(11Z,14Z)/0:0) + Phosphate; enzyme: Phosphatidate phosphatase LPIN1 (LPIN1)
5. DG(14:1(9Z)/20:2(11Z,14Z)/0:0) + Dihomo-gamma-Linolenoyl-CoA => Coenzyme A + TG(14:1(9Z)/20:2(11Z,14Z)/20:3(8Z,11Z,14Z)); enzyme: Diacylglycerol O-acyltransferase 1 (DGAT1)

Linked pathways:
Glycolysis via Dihydroxyacetone phosphate

Proteins:
Glycerol-3-phosphate acyltransferase 1, mitochondrial (GPAM, Q9HCL2); Glycerol-3-phosphate dehydrogenase [NAD(+)], cytoplasmic (GPD1, P21695); 1-acyl-sn-glycerol-3-phosphate acyltransferase alpha (AGPAT1, Q99943); Diacylglycerol O-acyltransferase 1 (DGAT1, O75907); Phosphatidate phosphatase LPIN1 (LPIN1, Q14693)

Metabolites:
Coenzyme A; DG(14:1(9Z)/20:2(11Z,14Z)/0:0); Dihomo-gamma-Linolenoyl-CoA; Dihydroxyacetone phosphate; Eicosadienoyl-CoA; Glycerol 3-phosphate; Hydrogen Ion; LPA(14:1(9Z)/0:0); Myristoleoyl-CoA; NAD; NADH; PA(14:1(9Z)/20:2(11Z,14Z)); Phosphate; TG(14:1(9Z)/20:2(11Z,14Z)/20:3(8Z,11Z,14Z)); Water

References:
PMID 18238778, PMID 21873652, PMID 16214399, PMID 8944226, PMID 24549054, PMID 7772607, PMID 14702039, PMID 17974005

Pathway: De Novo Triacylglycerol Biosynthesis TG(14:1(9Z)/20:2(11Z,14Z)/20:3(8Z,11Z,14Z)) (SMP0032562, PW033462)